Cysteine and methionine metabolism in Synechocystis sp. PCC 6803
Subsystem of Synechocystis sp. PCC 6803_GCF_001318385.1.seed (wupeng1998/PEAR), a genome-scale metabolic model of Synechocystis sp. PCC 6803. It holds 12 reactions and 11 genes.
The model file names no subsystems; reactions are grouped by the subsystem or pathway that their identifiers have in BiGG, VMH, KEGG or MetaCyc, so a group may be only a fragment of its pathway.

1. acetyl-CoA:L-serine O-acetyltransferase, EC 2.3.1.30
   Acetyl-CoA + L-Serine → CoA + O-Acetyl-L-serine  (cytosol)
   Genes: WP_010872790.1

2. O3-acetyl-L-serine:hydrogen-sulfide 2-amino-2-carboxyethyltransferase, EC 2.5.1.47, 2.5.1.65
   H2S + O-Acetyl-L-serine → Acetate + L-Cysteine  (cytosol)
   Genes: WP_014407087.1

3. L-Cysteine:2-oxoglutarate aminotransferase, EC 2.6.1.1, 2.6.1.3
   2-Oxoglutarate + L-Cysteine ⇌ L-Glutamate + Mercaptopyruvate  (cytosol)
   Genes: WP_010873487.1 or WP_228670064.1

4. O-Succinyl-L-homoserine succinate-lyase (adding cysteine), EC 2.5.1.48, 4.2.99.9
   L-Cysteine + O-Succinyl-L-homoserine → Succinate + H+ + (2R)-2-azaniumyl-4-{[(2R)-2-azaniumyl-2-carboxylatoethyl]sulfanyl}butanoate  (cytosol)

5. L-cysteine:2-oxoglutarate aminotransferase, EC 2.6.1.1
   2-Oxoglutarate + L-Cysteine → D-Glutamate + Mercaptopyruvate  (cytosol)

6. S-methyl-5'-thioadenosine:phosphate S-methyl-5-thio-alpha-D-ribosyl-transferase, EC 2.4.2.28
   Phosphate + 5-Methylthioadenosine ⇌ Adenine + methylthioribose-1-phosphate  (cytosol)
   Genes: WP_010873193.1

7. 5-Methylthio-5-deoxy-D-ribose-1-phosphate ketol-isomerase, EC 5.3.1.23
   methylthioribose-1-phosphate ⇌ methylthioribulose-1-phosphate  (cytosol)
   Genes: WP_010873223.1

8. S-Adenosyl-L-homocysteine hydrolase, EC 3.3.1.1
   H2O + S-Adenosyl-homocysteine ⇌ Homocysteine + Adenosine  (cytosol)
   Genes: WP_010872704.1

9. 5-Methyltetrahydrofolate:L-homocysteine S-methyltransferase, EC 2.1.1.13
   Homocysteine + 5-Methyltetrahydrofolate ⇌ L-Methionine + Tetrahydrofolate  (cytosol)
   Genes: WP_010873665.1

10. ATP:L-methionine S-adenosyltransferase, EC 2.5.1.6
   H2O + ATP + L-Methionine → Phosphate + PPi + S-Adenosyl-L-methionine + H+  (cytosol)
   Genes: WP_010871517.1

11. L-methionine:oxidized-thioredoxin S-oxidoreductase, EC 1.8.4.13, 1.8.4.14
   H2O + L-Methionine + trdox ⇌ L-Methionine S-oxide + trdrd  (cytosol)
   Genes: WP_010871252.1 or WP_010871445.1

12. Succinyl-CoA:L-homoserine O-succinyltransferase, EC 2.3.1.46
   Succinyl-CoA + L-Homoserine → O-Succinyl-L-homoserine + CoA  (cytosol)